KBase model GCF_000743945.1, a genome-scale metabolic model of Basilea psittacipulmonis DSM 24701: subsystems with one or two reactions
The model file names no subsystems; reactions are grouped by the subsystem or pathway that their identifiers have in BiGG, VMH, KEGG or MetaCyc, so a group may be only a fragment of its pathway.

Starch and sucrose metabolism
- H2O + Maltose => 2 D-Glucose in the cytosol. maltose glucohydrolase (EC 3.2.1.20), encoded by IX83_RS07075.

S-adenosyl-L-methionine cycle I
- S-Ribosylhomocysteine => Homocysteine + 4-5-dihydroxy-2-3-pentanedione in the cytosol. S-ribosylhomocysteine lyase (EC 4.4.1.21), encoded by IX83_RS00385.

glycerol-3-phosphate to cytochrome bo oxidase electron transfer
- Glycerol-3-phosphate + Ubiquinone-8 => Glycerone-phosphate + Ubiquinol-8 in the cytosol. sn-glycerol 3-phosphate:ubiquinone-8 oxidoreductase (EC 1.1.5.3, 1.1.99.5), encoded by IX83_RS01985.
- Glycerol-3-phosphate + 2-Demethylmenaquinone 8 => Glycerone-phosphate + 2-Demethylmenaquinol 8 in the cytosol. anaerobic glycerol-3-phosphate dehydrogenase (EC 1.1.5.3, 1.1.99.5), encoded by IX83_RS01985.

superpathway of (Kdo)2-lipid A biosynthesis
- D-Arabinose5-phosphate <=> D-Ribulose5-phosphate in the cytosol. D-arabinose-5-phosphate aldose-ketose-isomerase (EC 5.3.1.13), encoded by IX83_RS01185.

(aminomethyl)phosphonate degradation
- H2O + PPi => 2 Phosphate + H+ in the cytosol. diphosphate phosphohydrolase (EC 3.6.1.1), encoded by IX83_RS04855.

Cysteine Metabolism
- H2S2O3 + O-Acetyl-L-serine + trdrd => Acetate + H+ + Sulfite + L-Cysteine + trdox in the cytosol. O3-acetyl-L-serine:thiosulfate 2-amino-2-carboxyethyltransferase (reducing, L-cysteine-forming) (EC 2.5.1.47, 2.5.1.49), encoded by IX83_RS03130.

Transport, Vacuolar
- H2O [cytosol] => H2O [extracellular space]. H2Ot5, no gene assigned.

Inositol phosphate metabolism
- H2O + Inositol 1-phosphate => Phosphate + L-Inositol in the cytosol. 1D-myo-Inositol 1-phosphate phosphohydrolase (EC 3.1.3.25), encoded by IX83_RS02625 and IX83_RS05435.
- H2O + Inositol 4-phosphate => Phosphate + L-Inositol in the cytosol. 1D-myo-Inositol 4-phosphate phosphohydrolase (EC 3.1.3.25), encoded by IX83_RS02625 and IX83_RS05435.

Purine and Pyrimidine Biosynthesis
- S-Dihydroorotate + Menaquinone 8 => Orotate + Menaquinol 8 in the cytosol. dihydroorotic acid (menaquinone-8) (EC 1.3.3.1), encoded by IX83_RS06135.

Methane metabolism
- H2O + D-fructose-1,6-bisphosphate => Phosphate + D-fructose-6-phosphate in the cytosol. D-Fructose-1,6-bisphosphate 1-phosphohydrolase (EC 3.1.3.11), encoded by IX83_RS04405.
- D-fructose-1,6-bisphosphate <=> Glycerone-phosphate + Glyceraldehyde3-phosphate in the cytosol. D-fructose-1,6-bisphosphate D-glyceraldehyde-3-phosphate-lyase (glycerone-phosphate-forming) (EC 4.1.2.13), encoded by IX83_RS01950.

Cyanoamino acid metabolism
- L-Glutamate + L-3-Cyanoalanine <=> H2O + gamma-Glutamyl-beta-cyanoalanine in the cytosol. (5-Glutamyl)-peptide:amino-acid 5-glutamyltransferase (EC 2.3.2.2), encoded by IX83_RS00040.

Nitrogen metabolism
- H2O + NO + Oxidized azurin <=> 2 H+ + Nitrite + Reduced azurin in the cytosol. nitric-oxide:oxidized azurin oxidoreductase (EC 1.7.2.1), encoded by IX83_RS07530.
- H2O + CO2 => H+ + H2CO3 in the cytosol. carbonate hydro-lyase (carbon-dioxide-forming) (EC 4.2.1.1), no gene assigned.

Teichoic acid biosynthesis
- Isopentenyldiphosphate + all-trans-Hexaprenyl diphosphate => PPi + H+ + all-trans-Heptaprenyl diphosphate in the cytosol. trans-hexaprenyltranstransferase (EC 2.5.1.-, 2.5.1.30), encoded by IX83_RS02000.

superpathway of phospholipid biosynthesis I (bacteria)
- Glycerol-3-phosphate + strcoa => CoA + 1-octadecanoyl-sn-glycerol 3-phosphate in the cytosol. acyl-CoA:sn-glycerol-3-phosphate 1-O-acyltransferase (EC 2.3.1.15), encoded by IX83_RS05305 and IX83_RS07770.

Carbon fixation in photosynthetic organisms
- Sedoheptulose 1,7-bisphosphate <=> Glycerone-phosphate + D-Erythrose4-phosphate in the cytosol. Sedoheptulose 1,7-bisphosphate D-glyceraldehyde-3-phosphate-lyase (EC 4.1.2.-, 4.1.2.13), encoded by IX83_RS01950.
- D-fructose-6-phosphate + Glyceraldehyde3-phosphate <=> D-Xylulose5-phosphate + D-Erythrose4-phosphate in the cytosol. D-Fructose 6-phosphate:D-glyceraldehyde-3-phosphate glycolaldehyde transferase (EC 2.2.1.1), encoded by IX83_RS03465.

Peptidoglycan Metabolism
- ATP + NH3 + Undecaprenyl-diphospho-N-acetylmuramoyl-(N-acetylglucosamine)-L-alanyl-D-glutamyl-L-lysyl-D-alanyl-D-alanine => ADP + Phosphate + H+ + Undecaprenyl-diphospho-N-acetylmuramoyl-(N-acetylglucosamine)-L-alanyl-D-glutaminyl-L-lysyl-D-alanyl-D-alanine in the cytosol. Undecaprenyl-diphospho-N-acetylmuramoyl-(N-acetylglucosamine)- (EC 6.3.1.2), encoded by IX83_RS04620.

Pentose and glucuronate interconversions
- UTP + Glucose-1-phosphate <=> PPi + UDP-glucose in the cytosol. UTP:alpha-D-glucose-1-phosphate uridylyltransferase (EC 2.7.7.9), encoded by IX83_RS00900.

Butanoate metabolism
- NAD + BDOH <=> NADH + H+ + ACTN in the cytosol. (R,R)-Butane-2,3-diol:NAD+ oxidoreductase (EC 1.1.1.4), encoded by IX83_RS03805.
- NAD + ACTN <=> NADH + H+ + DTYL in the cytosol. Acetoin:NAD+ oxidoreductase (EC 1.1.1.-, 1.1.1.304, 1.1.1.5), encoded by IX83_RS03805.

superoxide radicals degradation
- 2 H+ + 2 O2- => O2 + H2O2 in the cytosol. Superoxide:superoxide oxidoreductase (EC 1.15.1.1), encoded by IX83_RS05120.

superpathway of chorismate metabolism
- H2O + GTP => Formate + H+ + 7,8-Dihydroneopterin 3'-triphosphate in the cytosol. GTP 7,8-8,9-dihydrolase (EC 3.5.4.16), encoded by IX83_RS03575.
- 1-4-Dihydroxy-2-naphthoate + Farnesylfarnesylgeraniol => CO2 + PPi + 2-Demethylmenaquinol 8 in the cytosol. 1,4-dihydroxy-2-naphthoate octaprenyltransferase (EC 2.5.1.74), no gene assigned.

TCA cycle VII (acetate-producers)
- L-Malate + Ubiquinone-8 => Oxaloacetate + Ubiquinol-8 in the cytosol. FAD-dependent malate dehydrogenase (EC 1.1.5.4, 1.1.99.16), encoded by IX83_RS00830.

Galactose metabolism
- UDP-glucose <=> UDP-galactose in the cytosol. UDPglucose 4-epimerase (EC 5.1.3.2), encoded by IX83_RS04250.

Oxidoreduction of electron transfer metabolites
- NADH [cytosol] + 4.5 H+ [cytosol] + Ubiquinone-8 [cytosol] <=> NAD [cytosol] + 3.5 H+ [extracellular space] + Ubiquinol-8 [cytosol]. NADH dehydrogenase (ubiquinone-8 & 3.5 protons) (EC 1.6.5.3), encoded by IX83_RS07440 and IX83_RS07500 and IX83_RS07480 and IX83_RS07435 and IX83_RS07495 and IX83_RS07490 and IX83_RS07475 and IX83_RS07445 and IX83_RS07460 and IX83_RS07455 and IX83_RS07470 and IX83_RS07465 and IX83_RS07485 and IX83_RS07450.

rubber biosynthesis
- Isopentenyldiphosphate + Farnesyldiphosphate => PPi + H+ + trans,trans,cis-Geranylgeranyl diphosphate in the cytosol. Farnesyl diphosphate:Isopentenyl diphosphate farnesyl cistransferase (EC 2.5.1.-), encoded by IX83_RS04170.

Lipid A-core biosynthesis (E. coli K-12)
- 3 H+ + kdo2-lipid a + ADP-L-glycero-D-manno-heptose => ADP + heptosyl-kdo2-lipidA in the cytosol. heptosyltransferase I (LPS core synthesis) (EC 2.4.-.-), no gene assigned.
- ADP-L-glycero-D-manno-heptose + heptosyl-kdo2-lipidA <=> ADP + heptosyl-heptosyl-kdo2-lipidA in the cytosol. heptosyltransferase II (LPS core synthesis) (EC 2.-.-.-), encoded by IX83_RS04975 and IX83_RS02220.

Alanine and Aspartate Metabolism
- H2O + FAD + H+ + D-Alanine <=> NH3 + Pyruvate + FADH2 in the cytosol. D-Amino acid dehydrogenase (EC 1.4.99.1), encoded by IX83_RS04035.

D-Glutamine and D-glutamate metabolism
- ATP + L-Alanine + UDP-MurNAc => ADP + Phosphate + H+ + UDP-N-acetylmuramoyl-L-alanine in the cytosol. UDP-N-acetylmuramate:L-alanine ligase (ADP-forming) (EC 6.3.2.8), encoded by IX83_RS02310.
- ATP + D-Glutamate + UDP-N-acetylmuramoyl-L-alanine => ADP + Phosphate + H+ + UDP-N-acetylmuramoyl-L-alanyl-D-glutamate in the cytosol. UDP-N-acetylmuramoyl-L-alanine:D-glutamate ligase(ADP-forming) (EC 6.3.2.9), encoded by IX83_RS02295.

ATP biosynthesis
- ADP [cytosol] + Phosphate [cytosol] + 4 H+ [extracellular space] <=> H2O [cytosol] + ATP [cytosol] + 3 H+ [cytosol]. F(1)-ATPase (EC 3.6.3.14, 7.1.2.2), encoded by IX83_RS03775 and IX83_RS03785 and IX83_RS03765 and IX83_RS03780 and IX83_RS03770.

superpathway of methylglyoxal degradation
- D-Lactate + Ubiquinone-8 => Pyruvate + Ubiquinol-8 in the cytosol. D-lactate dehydrogenase (EC 1.1.-.-, 1.1.2.4, 1.1.5.-), encoded by IX83_RS05715.

ophiobolin F biosynthesis
- Isopentenyldiphosphate + Geranylgeranyl diphosphate => PPi + H+ + pendp in the cytosol. geranylgeranyl-diphosphate:isopentenyl-diphosphate transtransferase (EC 2.5.1.81), encoded by IX83_RS02000.

aerobic respiration I (cytochrome c)
- Succinate + Ubiquinone-8 <=> Fumarate + Ubiquinol-8 in the cytosol. fumarate reductase complex (i.e. FRD, involved in anaerobic respiration, repressed in aerobic respiration) (EC 1.3.5.1, 1.3.99.1), encoded by IX83_RS01685 or (IX83_RS01680 and IX83_RS01675) or (IX83_RS01685 and IX83_RS01690).

Quinone Biosynthesis
- Isopentenyldiphosphate + pendp => PPi + H+ + all-trans-Hexaprenyl diphosphate in the cytosol. PPTT (EC 2.5.1.-, 2.5.1.33), encoded by IX83_RS02000.

Glycerolipid metabolism
- ATP + Glycerol <=> ADP + H+ + Glycerol-3-phosphate in the cytosol. ATP:glycerol 3-phosphotransferase (EC 2.7.1.30), encoded by IX83_RS00145.
- H2O + NAD + D-Glyceraldehyde => NADH + 2 H+ + Glycerate in the cytosol. D-Glyceraldehyde:NAD+ oxidoreductase (EC 1.2.1.3), encoded by IX83_RS03830.

Methionine and cysteine metabolism
- Succinate + H+ + Cystathionine <=> L-Cysteine + O-Succinyl-L-homoserine in the cytosol. O-Succinyl-L-homoserine succinate-lyase (adding cysteine) (EC 2.5.1.48), encoded by IX83_RS03685.

Carbon fixation pathways in prokaryotes
- Fumarate + FADH2 => FAD + Succinate + H+ in the cytosol. Succinate:(acceptor) oxidoreductase (EC 1.3.99.1), encoded by IX83_RS01675 or IX83_RS01680 or (IX83_RS01685 and IX83_RS01690).

superpathway of cytosolic glycolysis (plants), pyruvate dehydrogenase and TCA cycle
- NAD + CoA + 2-Oxoglutarate <=> NADH + CO2 + Succinyl-CoA in the cytosol. 2-Oxoglutarate dehydrogenase complex (EC 1.2.1.M9, 1.2.4.2, 1.8.1.4), encoded by IX83_RS01880 or IX83_RS01890 or IX83_RS01885.

Nucleotide Metabolism
- AMP + Triphosphate <=> ADP + PPi in the cytosol. adenylate kinase (Inorganic triphosphate), encoded by IX83_RS02810.

superpathway of histidine, purine, and pyrimidine biosynthesis
- S-Dihydroorotate + Ubiquinone-8 => Orotate + Ubiquinol-8 in the cytosol. (S)-dihydroorotate:quinone oxidoreductase (EC 1.3.3.1, 1.3.5.2), encoded by IX83_RS06135.

Respiration
- NADP + H+ + Reducedferredoxin <=> NADPH + Oxidizedferredoxin in the cytosol. Ferredoxin:NADP+ oxidoreductase (EC 1.18.1.2), encoded by IX83_RS00175 and IX83_RS01360.

Phenylalanine metabolism
- 2-Oxoglutarate + L-Phenylalanine <=> L-Glutamate + Phenylpyruvate in the cytosol. L-Phenylalanine:2-oxoglutarate aminotransferase (EC 2.6.1.1, 2.6.1.5, 2.6.1.57), encoded by IX83_RS04315.

Fatty Acid Degradation
- 6 NADH + 7 Acetyl-CoA + 5 H2O2 + 7 H+ => 6 H2O + 6 NAD + 5 O2 + 6 CoA + Tetradecenoyl-CoA in the cytosol. Fatty acid oxidation (double bond on odd num. carbon), peroxisomal, no gene assigned.
- 8 NADH + 9 Acetyl-CoA + 7 H2O2 + 9 H+ => 8 H2O + 8 NAD + 7 O2 + 8 CoA + Octadecenoyl-CoA in the cytosol. Fatty acid oxidation (double bond on odd num. carbon), peroxisomal, no gene assigned.

Fatty Acid Metabolism
- 2 H2O + NADP + Octadecenoyl-CoA => NADPH + O2 + 2 H+ + strcoa in the cytosol. stearoyl-CoA desaturase (n-C18:0CoA -> n-C18:1CoA), no gene assigned.

Threonine and Lysine Metabolism
- NADPH + NH3 + 2 H+ + tetrahydrodipicolinate => NADP + meso-2,6-Diaminopimelate in the cytosol. diaminopimelate dehydrogenase, no gene assigned.

L-leucine degradation I
- NAD + CoA + 4MOP => NADH + CO2 + Isovaleryl-CoA in the cytosol. 4-methyl-2-oxopentanoate:NAD+ oxidoreductase (CoA-mehtylpropanoylating) (EC 1.2.1.25), no gene assigned.

L-lysine biosynthesis I
- Pyruvate + L-Aspartate4-semialdehyde => 2 H2O + H+ + Dihydrodipicolinate in the cytosol. L-Aspartate-4-semialdehyde hydro-lyase (adding pyruvate and cyclizing) (EC 4.2.1.52), no gene assigned.

Toluene degradation
- H2O + NADP + p-Hydroxybenzaldehyde => NADPH + 2 H+ + 4-Hydroxybenzoate in the cytosol. 4-Hydroxybenzaldehyde:NADP+ oxidoreductase (EC 1.2.1.7), no gene assigned.

L-isoleucine degradation I
- NAD + CoA + 3MOP => NADH + CO2 + 2-Methylbutyryl-CoA in the cytosol. (S)-3-methyl-2-oxopentanoate:NAD+ 2-oxidoreductase (CoA-methylbutanoylating) (EC 1.2.1.-, 1.2.1.25), no gene assigned.

Valine, leucine, and isoleucine metabolism
- NAD + 2-Isopropylmalate => NADH + CO2 + 4MOP in the cytosol. 3-isopropylmalate dehydrogenase, no gene assigned.